Fluorobenzoate degradation in Stackebrandtia nassauensis (strain DSM 44728 / NRRL B-16338 / NBRC 102104 / LLR-40K-21)
Subsystem of Path2Models BMID000000141084, a genome-scale metabolic model of Stackebrandtia nassauensis (strain DSM 44728 / NRRL B-16338 / NBRC 102104 / LLR-40K-21). It holds 2 reactions and 2 genes.
The model assigns no subsystems; reactions are grouped by the KEGG pathway of their KEGG reaction, so a group may be only a fragment of its pathway. Arrows are two-way because the pipeline did not curate directions.

1. 4-fluoromuconolactone lactonohydrolase (MNXR60665_i), EC 3.1.1.45
   H2O + 4-Fluoromuconolactone <=> 2 H(+) + maleylacetate + fluoride  (intracellular)
   Genes: Snas_1576 or Snas_2526

2. 5-fluoromuconolactone lactonohydrolase (MNXR60664_i), EC 3.1.1.45
   H2O + 5-Fluoromuconolactone <=> 2 H(+) + maleylacetate + fluoride  (intracellular)
   Genes: Snas_1576 or Snas_2526